One subsystem of AGORA2 Salmonella enterica subsp enterica serovar Montevideo str CT 02035327, a genome-scale metabolic model of Salmonella enterica subsp enterica serovar Montevideo str CT 02035327, version 2.01: 183 reactions and 4 genes.

- 1-hydroxy S-ibuprofen-glucuronide + H2O => 1-hydroxy S-ibuprofen + D-glucuronate + H+ in the cytosol. 1-hydroxy S-ibuprofen beta-glucuronidase, encoded by 882862.3.3704_56.peg.
- 1-OH-midazolam-glucuronide + H2O => 1-OH-midazolam + D-glucuronate in the cytosol. 1-OH-midazolam-glucuronide beta-glucuronidase, encoded by 882862.3.3704_56.peg.
- 2-hydroxy-atorvastatin-acyl-glucuronide + H2O => 2-hydroxy-atorvastatin-acid / ortho-hydroxy-atorvastatin acid + D-glucuronate + H+ in the cytosol. 2-hydroxy-atorvastatin-acyl-glucuronide beta-glucuronidase, encoded by 882862.3.3704_56.peg.
- 2-hydroxy-atorvastatin-lactone-glucuronide + H2O => 2-hydroxy-atorvastatin-lactone / ortho-hydroxy-atorvastatin lactone + D-glucuronate in the cytosol. 2-hydroxy-atorvastatin-lactone-glucuronide beta-glucuronidase, encoded by 882862.3.3704_56.peg.
- 2-hydroxy S-ibuprofen-glucuronide + H2O => 2-hydroxy-S-ibuprofen + D-glucuronate + H+ in the cytosol. 2-hydroxy-S-ibuprofen beta-glucuronidase, encoded by 882862.3.3704_56.peg.
- 2-Hydroxy Carbamazepine Glucuronide + H2O => 2-Hydroxycarbamazepine + D-glucuronate in the cytosol. 2-Hydroxy Carbamazepine Glucuronide beta-glucuronidase, encoded by 882862.3.3704_56.peg.
- 2-Hydroxymetronidazole Glucuronide + H2O => 2-Hydroxymetronidazole + D-glucuronate in the cytosol. 2-Hydroxymetronidazole Glucuronide beta-glucuronidase, encoded by 882862.3.3704_56.peg.
- 3-hydroxy S-ibuprofen-glucuronide + H2O => 3-hydroxy S-ibuprofen + D-glucuronate + H+ in the cytosol. 3-hydroxy S-ibuprofen beta-glucuronidase, encoded by 882862.3.3704_56.peg.
- 3-Hydroxy Carbamazepine Glucuronide + H2O => 3-Hydroxycarbamazepine + D-glucuronate in the cytosol. 3-Hydroxy Carbamazepine Glucuronide beta-glucuronidase, encoded by 882862.3.3704_56.peg.
- 3-Hydroxydesloratadine Glucuronide + H2O => 3-Hydroxydesloratadine + D-glucuronate in the cytosol. 3-Hydroxydesloratadine Glucuronide beta-glucuronidase, encoded by 882862.3.3704_56.peg.
- 3-Hydroxy N-Desethylamiodarone Glucuronide (3-Hydroxy_MDEA_Glc) (M15) + H2O => 3-Hydroxy N-Desethylamiodarone (3-Hydroxy_MDEA) (M8) + D-glucuronate in the cytosol. 3-Hydroxy N-Desethylamiodarone Glucuronide (3-Hydroxy_MDEA_Glc) (M15) beta-glucuronidase, encoded by 882862.3.3704_56.peg.
- 3-Hydroxymorphinan O-Glucuronide + H2O => 3-Hydroxymorphinan + D-glucuronate in the cytosol. 3-Hydroxymorphinan O-Glucuronide beta-glucuronidase, encoded by 882862.3.3704_56.peg.
- 4-Dehydroxytempol 1-O-Glucuronide + H2O => 4-Dehydroxytempol + D-glucuronate + H+ in the cytosol. 4-Dehydroxytempol 1-O-Glucuronide beta-glucuronidase, encoded by 882862.3.3704_56.peg.
- 4-OH-midazolam-glucuronide + H2O => 4-OH-midazolam + D-glucuronate in the cytosol. 4-OH-midazolam-glucuronide beta-glucuronidase, encoded by 882862.3.3704_56.peg.
- 4-Hydroxydiclofenac Glucuronide + H2O => 4-Hydroxydiclofenac + D-glucuronate + H+ in the cytosol. 4-Hydroxydiclofenac Glucuronide beta-glucuronidase, encoded by 882862.3.3704_56.peg.
- 4-Hydroxybenzyl Ketoprofen Glucuronide + H2O => 4-Hydroxybenzyl Ketoprofen + D-glucuronate + H+ in the cytosol. 4-Hydroxybenzyl Ketoprofen Glucuronide beta-glucuronidase, encoded by 882862.3.3704_56.peg.
- 4-Hydroxy Levamisole Glucuronide + H2O => 4-Hydroxy Levamisole (M1) + D-glucuronate in the cytosol. 4-Hydroxy Levamisole Glucuronide beta-glucuronidase, encoded by 882862.3.3704_56.peg.
- 4-Hydroxymethamphetamine Glucuronide + H2O => 4-Hydroxymethamphetamine + D-glucuronate + H+ in the cytosol. 4-Hydroxymethamphetamine Glucuronide beta-glucuronidase, encoded by 882862.3.3704_56.peg.
- 4-Hydroxypropranolol Glucuronide + H2O => 4-Hydroxypropanolol + D-glucuronate in the cytosol. 4-Hydroxypropranolol Glucuronide beta-glucuronidase, encoded by 882862.3.3704_56.peg.
- 4-Hydroxy Triazolam Glucuronide + H2O => 4-Hydroxytriazolam + D-glucuronate in the cytosol. 4-Hydroxy Triazolam Glucuronide beta-glucuronidase, encoded by 882862.3.3704_56.peg.
- 4-Hydroxyvoriconazole Glucuronide + H2O => 4-Hydroxyvoriconazole + D-glucuronate + H+ in the cytosol. 4-Hydroxyvoriconazole Glucuronide beta-glucuronidase, encoded by 882862.3.3704_56.peg.
- 5,6-Dihydro-5-fluorouracil + NADP+ <=> 5-Fluorouracil + H+ + NADPH in the cytosol. Dihydrouracil Dehydrogenase (NADP) (5,6-dihydro-fluorouracil), encoded by 882862.3.3143_36.peg.
- 5-hydroxy-fluvastatin-glucuronide + H2O => 5-hydroxy-fluvastatin + D-glucuronate in the cytosol. 5-hydroxy-fluvastatin-glucuronide beta-glucuronidase, encoded by 882862.3.3704_56.peg.
- 5-Hydroxy-Sulfapyridine-O-Glucuronide + H2O => 5-Hydroxy-Sulfapyridine + D-glucuronate + H+ in the cytosol. 5-Hydroxy-Sulfapyridine-O-Glucuronide beta-glucuronidase, encoded by 882862.3.3704_56.peg.
- 6-beta-OH-gliclazide-glucuronide + H2O => 6-beta-OH-gliclazide + D-glucuronate in the cytosol. 6-beta-OH-gliclazide-glucuronide beta-glucuronidase, encoded by 882862.3.3704_56.peg.
- 6-hydroxy-fluvastatin-glucuronide + H2O => 6-hydroxy-fluvastatin + D-glucuronate in the cytosol. 6-hydroxy-fluvastatin-glucuronide beta-glucuronidase, encoded by 882862.3.3704_56.peg.
- 7-beta-OH-gliclazide-glucuronide + H2O => 7-beta-OH-gliclazide + D-glucuronate in the cytosol. 7-beta-OH-gliclazide beta-glucuronidase, encoded by 882862.3.3704_56.peg.
- 7-hydroxy-Efavirenz Glucuronide + H2O => 7-hydroxy-Efavirenz + D-glucuronate + H+ in the cytosol. 7-hydroxy-Efavirenz Glucuronide beta-glucuronidase, encoded by 882862.3.3704_56.peg.
- 8,14-Dihydroxyefavirenz Glucuronide + H2O => 8,14-Dihydroxyefavirenz + D-glucuronate + H+ in the cytosol. 8 14-Dihydroxyefavirenz Glucuronide beta-glucuronidase, encoded by 882862.3.3704_56.peg.
- 8-hydroxy-Efavirenz Glucuronide + H2O => 8-hydroxy-Efavirenz + D-glucuronate + H+ in the cytosol. 8-hydroxy-Efavirenz Glucuronide beta-glucuronidase, encoded by 882862.3.3704_56.peg.
- 5-Aminosalicylic Acid (Mesalamine) + Acetyl-CoA => N-Acetyl-5-Aminosalicylic Acid + CoA in the cytosol. 5-aminosalicylic acid acetylation, encoded by 882862.3.700_48.peg.
- Acetaminophen glucuronide + H2O => acetaminophen/ paracetamol + D-glucuronate in the cytosol. Acetaminophen glucuronide beta-glucuronidase, encoded by 882862.3.3704_56.peg.
- Acetaminophen Glucuronide + H2O => acetaminophen/ paracetamol + D-glucuronate in the cytosol. Acetaminophen Glucuronide beta-glucuronidase, encoded by 882862.3.3704_56.peg.
- Acetyl 4-Aminobenzoylglycine Glucuronide + H2O => Acetyl 4-Aminobenzoylglycine + D-glucuronate in the cytosol. Acetyl 4-Aminobenzoylglycine Glucuronide beta-glucuronidase, encoded by 882862.3.3704_56.peg.
- 4-Hydroxyalprazolam Glucuronide + H2O => 4-Hydroxyalprazolam + D-glucuronate in the cytosol. 4-Hydroxyalprazolam Glucuronide beta-glucuronidase, encoded by 882862.3.3704_56.peg.
- Alpha-Hydroxyalprazolam Glucuronide + H2O => Alpha-Hydroxyalprazolam + D-glucuronate in the cytosol. Alpha-Hydroxyalprazolam Glucuronide beta-glucuronidase, encoded by 882862.3.3704_56.peg.
- Desmethylalfentanil Glucuronide (AM14 Glucuronide) + H2O => Desmethylalfentanil (AM14) + D-glucuronate + H+ in the cytosol. Desmethylalfentanil Glucuronide (AM14 Glucuronide) beta-glucuronidase, encoded by 882862.3.3704_56.peg.
- AM1c-glucuronide (cyclosporine) + H2O => AM1c (cyclosporine) + D-glucuronate in the cytosol. AM1c-glucuronide (cyclosporine) beta-glucuronidase, encoded by 882862.3.3704_56.peg.
- N-(4-Hydroxyphenyl)Propanamide Glucuronide (AM5 Glucuronide) + H2O => N-(4-Hydroxyphenyl)Propanamide (AM5) + D-glucuronate + H+ in the cytosol. N-(4-Hydroxyphenyl)Propanamide Glucuronide (AM5 Glucuronide) beta-glucuronidase, encoded by 882862.3.3704_56.peg.
- Desmethylnoralfentanil Glucuronide (AM6 Glucuronide) + H2O => Desmethylnoralfentanil (AM6) + D-glucuronate + H+ in the cytosol. Desmethylnoralfentanil Glucuronide (AM6 Glucuronide) beta-glucuronidase, encoded by 882862.3.3704_56.peg.
- Carboxylamiodarone Glucuronide (M19) + H2O => Carboxylamiodarone (M12) + D-glucuronate + H+ in the cytosol. Carboxylamiodarone Glucuronide (M19) beta-glucuronidase, encoded by 882862.3.3704_56.peg.
- Amiodarone Glucuronide (M16) + H2O => Amiodarone + D-glucuronate + H+ in the cytosol. Amiodarone Glucuronide (M16) beta-glucuronidase, encoded by 882862.3.3704_56.peg.
- Amantadine M6 Glucuronide + H2O => Oxidation Product Of M3 M6 + D-glucuronate in the cytosol. Amantadine M6 Glucuronide beta-glucuronidase, encoded by 882862.3.3704_56.peg.
- 4-Aminobenzoylglycine Glucuronide + H2O => 4-Aminobenzoylglycine + D-glucuronate in the cytosol. 4-Aminobenzoylglycine Glucuronide beta-glucuronidase, encoded by 882862.3.3704_56.peg.
- atorvastatin-acyl-glucuronide / G2 => atorvastatin-lactone + D-glucuronate in the cytosol. atorvastatin-acyl-glucuronide / G2 beta-glucuronidase, encoded by 882862.3.3704_56.peg.
- atorvastatin-ether-glucuronide -G1 + 2 H2O => atorvastatin-acid + 2 D-glucuronate in the cytosol. atorvastatin-ether-glucuronide -G1 beta-glucuronidase, encoded by 882862.3.3704_56.peg.
- atorvastatin-lactone-ether-glucuronide / G3 + H2O => atorvastatin-lactone + D-glucuronate in the cytosol. atorvastatin-lactone-ether-glucuronide / G3 beta-glucuronidase, encoded by 882862.3.3704_56.peg.
- Bis-(P-Hydroxy-Phenyl)-Pyridyl-2-Methane Glucuronide + H2O => (Bis-(P-Hydroxyphenyl)-Pyridyl-2-Methane + D-glucuronate + H+ in the cytosol. Bis-(P-Hydroxy-Phenyl)-Pyridyl-2-Methane Glucuronide beta-glucuronidase, encoded by 882862.3.3704_56.peg.
- BILR M10 + H2O => BILR 355 + D-glucuronate + H+ in the cytosol. BILR M10 beta-glucuronidase, encoded by 882862.3.3704_56.peg.
- BILR M12 + H2O => BILR M7 + D-glucuronate + H+ in the cytosol. BILR M12 beta-glucuronidase, encoded by 882862.3.3704_56.peg.
- BILR M15 + H2O => BILR M14 + D-glucuronate + H+ in the cytosol. BILR M15 beta-glucuronidase, encoded by 882862.3.3704_56.peg.
- BILR M16 + H2O => BILR 355 + D-glucuronate + H+ in the cytosol. BILR M16 beta-glucuronidase, encoded by 882862.3.3704_56.peg.
- Bosentan Glucuronide + H2O => Bosentan + D-glucuronate + H+ in the cytosol. Bosentan Glucuronide beta-glucuronidase, encoded by 882862.3.3704_56.peg.
- Benzoic Acid Glucuronide + H2O => benzoate + D-glucuronate + H+ in the cytosol. Benzoic Acid Glucuronide beta-glucuronidase, encoded by 882862.3.3704_56.peg.
- Chloramphenicol [periplasm] + H+ [cytosol] + NADPH [cytosol] <=> H2O [cytosol] + NADP+ [cytosol] + Nitrosochloramphenicol [periplasm]. Chloramphenicol Microbiota nitroreduction, periplasmatic, no gene assigned.
- S-carboxy ibuprofen glucuronide + H2O => S-carboxy ibuprofen + D-glucuronate + H+ in the cytosol. S-carboxy ibuprofen beta-glucuronidase, encoded by 882862.3.3704_56.peg.
- Carbamazepine Glucuronide + H2O => Carbamazepine + D-glucuronate in the cytosol. Carbamazepine Glucuronide beta-glucuronidase, encoded by 882862.3.3704_56.peg.
- 4 H+ [cytosol] + 0.5 O2 [cytosol] + Ubiquinol-8 [cytosol] => H2O [cytosol] + 4 H+ [periplasm] + Ubiquinone-8 [cytosol]. Cytochrome Cbb3 oxidase (Ubiquinol), periplasmatic, no gene assigned.
- CD6168 Glucuronide + H2O => CD6168 + D-glucuronate + 2 H+ in the cytosol. CD6168 Glucuronide beta-glucuronidase, encoded by 882862.3.3704_56.peg.
- Chloramphenicol 3-Glucuronide + H2O => Chloramphenicol + D-glucuronate in the cytosol. Chloramphenicol 3-Glucuronide beta-glucuronidase, encoded by 882862.3.3704_56.peg.
- Carboxycelecoxib Glucuronide + H2O => Carboxycelecoxib + D-glucuronate + H+ in the cytosol. Carboxycelecoxib Glucuronide beta-glucuronidase, encoded by 882862.3.3704_56.peg.
- Celecoxib Glucuronide + H2O => Celecoxib + D-glucuronate in the cytosol. Celecoxib Glucuronide beta-glucuronidase, encoded by 882862.3.3704_56.peg.
- Clopidogrel Acyl-Beta-D-Glucuronide + H2O => Clopidogrel Carboxylic Acid + D-glucuronate in the cytosol. Clopidogrel Acyl-Beta-D-Glucuronide beta-glucuronidase, encoded by 882862.3.3704_56.peg.
- cerivastatin-M1-glucuronide + H2O => cerivastatin-M1 + D-glucuronate in the cytosol. cerivastatin-M1-glucuronide beta-glucuronidase, encoded by 882862.3.3704_56.peg.
- cerivastatin-M23-glucuronide + H2O => cerivastatin-M23 + D-glucuronate in the cytosol. cerivastatin-M23-glucuronide beta-glucuronidase, encoded by 882862.3.3704_56.peg.
- Clonazepam [periplasm] + 3 H+ [cytosol] + 3 NADPH [cytosol] <=> 7-Aminoclonazepam [periplasm] + 2 H2O [cytosol] + 3 NADP+ [cytosol]. Clonazepam Microbiota nitroreduction, periplasmatic, no gene assigned.
- Deaminated Amiodarone Glucuronide (M14) + H2O => Deaminated Amiodarone (M5) + D-glucuronate in the cytosol. Deaminated Amiodarone Glucuronide (M14) beta-glucuronidase, encoded by 882862.3.3704_56.peg.
- Diclofenac Acyl Glucuronide + H2O => Diclofenac + D-glucuronate + H+ in the cytosol. Diclofenac Acyl Glucuronide beta-glucuronidase, encoded by 882862.3.3704_56.peg.
- Di-N-Desethylamiodarone Glucuronide Conjugate (DDEA_Glc) + H2O => Di-N-Desethylamiodarone (DDEA) + D-glucuronate in the cytosol. Di-N-Desethylamiodarone Glucuronide Conjugate (DDEA_Glc) beta-glucuronidase, encoded by 882862.3.3704_56.peg.
- Desmethylastemozole Glucuronide + H2O => Desmethylastemizole + D-glucuronate in the cytosol. Desmethylastemozole Glucuronide beta-glucuronidase, encoded by 882862.3.3704_56.peg.
- Digoxin 16-Glucuronide + H2O => Digoxin + D-glucuronate + H+ in the cytosol. Digoxin 16-Glucuronide beta-glucuronidase, encoded by 882862.3.3704_56.peg.
- Deleobuvir Glucuronide + H2O => Deleobuvir + D-glucuronate + 2 H+ in the cytosol. Deleobuvir Glucuronide beta-glucuronidase, encoded by 882862.3.3704_56.peg.
- Donepezil Metabolite M11 + H2O => 6-O-Desmethyldonepezil + D-glucuronate in the cytosol. Donepezil Metabolite M11 beta-glucuronidase, encoded by 882862.3.3704_56.peg.
- Donepezil Metabolite M12 + H2O => 5-O-Desmethyl Donepezil + D-glucuronate in the cytosol. Donepezil Metabolite M12 beta-glucuronidase, encoded by 882862.3.3704_56.peg.
- Donepezil Metabolite M13 + H2O => Donepezil Metabolite M9 + D-glucuronate in the cytosol. Donepezil Metabolite M13 beta-glucuronidase, encoded by 882862.3.3704_56.peg.
- Donepezil Metabolite M14 + H2O => Donepezil Metabolite M9 + D-glucuronate in the cytosol. Donepezil Metabolite M14 beta-glucuronidase, encoded by 882862.3.3704_56.peg.
- Etravarine Dihydroxylated Glucuronide + H2O => Etravarine Dihydroxylated (M4, M5, M6) + D-glucuronate + H+ in the cytosol. Etravarine Dihydroxylated Glucuronide beta-glucuronidase, encoded by 882862.3.3704_56.peg.
- Dihydroxyvoriconazole Glucuronide + H2O => Dihydroxyvoriconazole + D-glucuronate + H+ in the cytosol. Dihydroxyvoriconazole Glucuronide beta-glucuronidase, encoded by 882862.3.3704_56.peg.
- Dextrorphan O-Glucuronide + H2O => Dextrorphan + D-glucuronate + H+ in the cytosol. Dextrorphan O-Glucuronide beta-glucuronidase, encoded by 882862.3.3704_56.peg.
- Efavirenz Glucuronide + H2O => Efavirenz + D-glucuronate + H+ in the cytosol. Efavirenz Glucuronide beta-glucuronidase, encoded by 882862.3.3704_56.peg.
- Eltrombopag Glucuronide (M2) + H2O => Eltrombopag + D-glucuronate + H+ in the cytosol. Eltrombopag Glucuronide (M2) beta-glucuronidase, encoded by 882862.3.3704_56.peg.
- Eltrombopag M4 (Glucuronide Conjugate) + H2O => D-glucuronate + H+ + Sb_Y (Intermediate Of M4) in the cytosol. Eltrombopag M4 (Glucuronide Conjugate) beta-glucuronidase, encoded by 882862.3.3704_56.peg.
- 17beta-estradiol 3-glucosiduronic acid + H2O => Estradiol c + D-glucuronate + H+ in the cytosol. Estradiol-17-glucuronide beta-glucuronidase, encoded by 882862.3.3704_56.peg.
- 16-Glucuronide-estriol + H2O => Estriol c + D-glucuronate + H+ in the cytosol. Estriol-16-glucuronide beta-glucuronidase, encoded by 882862.3.3704_56.peg.
- estrone 3-glucosiduronic acid + H2O => Estrone cytosol + D-glucuronate + H+ in the cytosol. Estrone-3-glucuronide beta-glucuronidase, encoded by 882862.3.3704_56.peg.
- Ezetimibe Glucuronide + H2O => Ezetimibe + D-glucuronate in the cytosol. Ezetimibe Glucuronide beta-glucuronidase, encoded by 882862.3.3704_56.peg.
- 5-Fluorocytosine + H2O + H+ => 5-Fluorouracil + Ammonium in the cytosol. Cytosine Deaminase (5-Fluorocytosine), encoded by 882862.3.990.peg.
- fluvstatin-glucuronide + H2O => fluvastatin + D-glucuronate in the cytosol. fluvstatin-glucuronide beta-glucuronidase, encoded by 882862.3.3704_56.peg.
- des-isopropyl-dihydro-fluvastatin-tetranor-glucuronide + H2O => des-isopropyl-dihydro-fluvastatin-tetranor + D-glucuronate in the cytosol. des-isopropyl-dihydro-fluvastatin-tetranor-glucuronide beta-glucuronidase, encoded by 882862.3.3704_56.peg.
- Galantamine Glucuronide + H2O => D-glucuronate + Galantamine in the cytosol. Galantamine Glucuronide beta-glucuronidase, encoded by 882862.3.3704_56.peg.
- Gemfibrozil 1-O-Beta-Glucuronide + H2O => D-glucuronate + Gemfibrozil + H+ in the cytosol. Gemfibrozil 1-O-Beta-Glucuronide beta-glucuronidase, encoded by 882862.3.3704_56.peg.
- M3 Glucuronide + H2O => D-glucuronate + Gemfibrozil M3 (Benzoic Acid Metabolite) + H+ in the cytosol. M3 Glucuronide beta-glucuronidase, encoded by 882862.3.3704_56.peg.
- M2 Glucuronide + H2O => D-glucuronate + Gemfibrozil M2 (Benzyl Alcohol Metabolite) + H+ in the cytosol. M2 Glucuronide beta-glucuronidase, encoded by 882862.3.3704_56.peg.
- M1 Glucuronide + H2O => D-glucuronate + Gemfibrozil M1 (4-Ring Hydroxylated Metabolite) + H+ in the cytosol. M1 Glucuronide beta-glucuronidase, encoded by 882862.3.3704_56.peg.
- glucuronide-thiomethyl-acetaminophen conjugate + H2O => D-glucuronate + thiomethyl-conjugate-acetaminophen in the cytosol. glucuronide-thiomethyl-acetaminophen conjugate beta-glucuronidase, encoded by 882862.3.3704_56.peg.
- ATP [cytosol] + H2O [cytosol] + potassium [periplasm] => ADP [cytosol] + H+ [periplasm] + potassium [cytosol] + phosphate [cytosol]. H+/K+ Gastric/Non-Gastric P-ATPase And ABC ATPase, periplasmatic (EC 3.6.3.10, 3.6.3.12), no gene assigned.
- H2O + Hesperetin 3,7-Diglucuronide => D-glucuronate + Hesperetin 7-O-Glucuronide (Aglycone Of Hesperidin) in the cytosol. Hesperetin 3 7-Diglucuronide beta-glucuronidase, encoded by 882862.3.3704_56.peg.
- H2O + Hesperetin 7-O-Glucuronide (Aglycone Of Hesperidin) => D-glucuronate + Hesperetin in the cytosol. Hesperetin 7-O-Glucuronide (Aglycone Of Hesperidin) beta-glucuronidase, encoded by 882862.3.3704_56.peg.
- H2O + Hesperetin 3,7-Diglucuronide => D-glucuronate + Hesperetin 3-O-Glucuronide (Aglycone Of Hesperidin) in the cytosol. Hesperetin 3 7-Diglucuronide beta-glucuronidase, encoded by 882862.3.3704_56.peg.
- H2O + Hesperetin 3-O-Glucuronide (Aglycone Of Hesperidin) => D-glucuronate + Hesperetin in the cytosol. Hesperetin 3-O-Glucuronide (Aglycone Of Hesperidin) beta-glucuronidase, encoded by 882862.3.3704_56.peg.
- H2O + Hesperetin 3-O-Glucuronide 7-Sulfate => D-glucuronate + H+ + Hesperetin 7-O-Sulfate in the cytosol. Hesperetin 3-O-Glucuronide 7-Sulfate beta-glucuronidase, encoded by 882862.3.3704_56.peg.
- H2O + Hesperetin 7-O-Glucuronide 3-Sulfate => D-glucuronate + H+ + Hesperetin 3-O-Sulfate in the cytosol. Hesperetin 7-O-Glucuronide 3-Sulfate beta-glucuronidase, encoded by 882862.3.3704_56.peg.
- H2O + ibuprofen acyl glucuronide => D-glucuronate + H+ + ibuprofen-S in the cytosol. ibuprofen acyl glucuronide beta-glucuronidase, encoded by 882862.3.3704_56.peg.
- H2O + Indomethacin Glucuronide => D-glucuronate + H+ + Indomethacin in the cytosol. Indomethacin Glucuronide beta-glucuronidase, encoded by 882862.3.3704_56.peg.
- H2O + Indanyl Glucuronide M1 => D-glucuronate + H+ + Indinavir in the cytosol. Indanyl Glucuronide M1 beta-glucuronidase, encoded by 882862.3.3704_56.peg.
- Acetyl-CoA + Isoniazid <=> N-Acetylisoniazid + CoA in the cytosol. 5-aminosalicylic acid acetylation, encoded by 882862.3.700_48.peg.
- H2O + Isosorbide 5-Mononitrate 2-Beta-D-Glucuronide => D-glucuronate + Isosorbide 5-Mononitrate in the cytosol. Isosorbide 5-Mononitrate 2-Beta-D-Glucuronide beta-glucuronidase, encoded by 882862.3.3704_56.peg.
- H2O + Ketoprofen Glucuronide => D-glucuronate + H+ + Ketoprofen (2-(3-Benzoylphenyl)Propionic Acid) in the cytosol. Ketoprofen Glucuronide beta-glucuronidase, encoded by 882862.3.3704_56.peg.
- H2O + Losartan-N1-glucuronide => D-glucuronate + H+ + Losartan in the cytosol. Losartan-N1-glucuronide beta-glucuronidase, encoded by 882862.3.3704_56.peg.
- H2O + Losartan-M4 (glucuronide derivative) => D-glucuronate + H+ + Losartan-E3174/ losartan-M6 in the cytosol. Losartan-M4 (glucuronide derivative) beta-glucuronidase, encoded by 882862.3.3704_56.peg.
- H2O + Losartan-N2-glucuronide / Losartan-M7 => D-glucuronate + H+ + Losartan in the cytosol. Losartan-N2-glucuronide / Losartan-M7 beta-glucuronidase, encoded by 882862.3.3704_56.peg.
- H2O + Midazolam-Glucuronide => D-glucuronate + H+ + Midazolam in the cytosol. Midazolam-glucuronide beta-glucuronidase, encoded by 882862.3.3704_56.peg.
- H2O + Midazolam Glucuronide => D-glucuronate + Midazolam in the cytosol. Midazolam Glucuronide beta-glucuronidase, encoded by 882862.3.3704_56.peg.
- H2O + Misonidazole Glucuronide => D-glucuronate + Misonidazole in the cytosol. Misonidazole Glucuronide beta-glucuronidase, encoded by 882862.3.3704_56.peg.
- H2O + Morphine 3-Glucuronide => D-glucuronate + H+ + Morphine in the cytosol. Morphine 3-Glucuronide beta-glucuronidase, encoded by 882862.3.3704_56.peg.
- H2O + Morphine 6-Glucuronide => D-glucuronate + H+ + Morphine in the cytosol. Morphine 6-Glucuronide beta-glucuronidase, encoded by 882862.3.3704_56.peg.
- H2O + Metronidazole Beta-D-Glucuronide => D-glucuronate + Metronidazole in the cytosol. Metronidazole Beta-D-Glucuronide beta-glucuronidase, encoded by 882862.3.3704_56.peg.
- H2O + Nisoldipine (M5) Glucuronide => D-glucuronate + H+ + Nisoldipine (M5) in the cytosol. Nisoldipine (M5) Glucuronide beta-glucuronidase, encoded by 882862.3.3704_56.peg.
- H2O + H+ + Norverapamil Glucuronide => D-glucuronate + Norverapamil in the cytosol. Norverapamil Glucuronide beta-glucuronidase, encoded by 882862.3.3704_56.peg.
- Norverapamil [cytosol] => Norverapamil [periplasm]. beta-glucuronidase reaction product export Norverapamil, periplasmatic, no gene assigned.
- 3 H+ [periplasm] + 3 NADPH [cytosol] + Nitrazepam, Benzalin, Neozepam [periplasm] <=> 7-Amino Nitrozepam [periplasm] + 2 H2O [periplasm] + 3 NADP+ [cytosol]. Nitrazepam Microbiota nitroreduction, periplasmatic, no gene assigned.
- N-Hydroxylated Phenacetin Glucuronide + H2O => N-Hydroxylated Phenacetin + D-glucuronate in the cytosol. N-Hydroxylated Phenacetin Glucuronide beta-glucuronidase, encoded by 882862.3.3704_56.peg.
- H2O + O-Desmethylepigalantamine Glucuronide => D-glucuronate + O-Desmethylepigalantamine in the cytosol. O-Desmethylepigalantamine Glucuronide beta-glucuronidase, encoded by 882862.3.3704_56.peg.
- H2O + O-Desmethylgalantamine Glucuronide => D-glucuronate + O-Desmethylgalantamine in the cytosol. O-Desmethylgalantamine Glucuronide beta-glucuronidase, encoded by 882862.3.3704_56.peg.
- H2O + Etravarine Monohydroxylated Glucuronide (M7) => D-glucuronate + H+ + Etravarine Monohydroxylated (M1, M2, M3) in the cytosol. Etravarine Monohydroxylated Glucuronide (M7) beta-glucuronidase, encoded by 882862.3.3704_56.peg.
- H2O + Phenobarbital O-Glucuronide => D-glucuronate + P-Hydroxyphenobarbital in the cytosol. Phenobarbital O-Glucuronide beta-glucuronidase, encoded by 882862.3.3704_56.peg.
- H2O + 3-(3-Hydroxyphenyl)Propionate Glucuronide => D-glucuronate + p-hydroxyphenylpropionic acid in the cytosol. 3-(3-Hydroxyphenyl)Propionate Glucuronide beta-glucuronidase, encoded by 882862.3.3704_56.peg.
- H2O + Phenacetin Glucuronide => N-Hydroxylated Phenacetin + D-glucuronate in the cytosol. Phenacetin Glucuronide beta-glucuronidase, encoded by 882862.3.3704_56.peg.
- H2O + Probenecid Acyl Beta-D-Glucuronide => D-glucuronate + H+ + Probenecid in the cytosol. Probenecid Acyl Beta-D-Glucuronide beta-glucuronidase, encoded by 882862.3.3704_56.peg.
- H2O + Prontosil Glucuronide => D-glucuronate + Prontosil in the cytosol. Prontosil Glucuronide beta-glucuronidase, encoded by 882862.3.3704_56.peg.
- H2O + Propranolol Glucuronide => D-glucuronate + Propranolol in the cytosol. Propranolol Glucuronide beta-glucuronidase, encoded by 882862.3.3704_56.peg.
- H2O + Paroxetine Mii Glucuronide => D-glucuronate + H+ + Paroxetine Mii in the cytosol. Paroxetine Mii Glucuronide beta-glucuronidase, encoded by 882862.3.3704_56.peg.
- H2O + Paroxetine Mi Glucuronide => D-glucuronate + H+ + Paroxetine Mi in the cytosol. Paroxetine Mi Glucuronide beta-glucuronidase, encoded by 882862.3.3704_56.peg.
- 2 H2O + pitavastatin-glucuronide => 2 D-glucuronate + 2 H+ + pitavastatin in the cytosol. pitavastatin-glucuronide beta-glucuronidase, encoded by 882862.3.3704_56.peg.
- H2O + pravastatin glucuronide => D-glucuronate + pravastatin in the cytosol. pravastatin glucuronide beta-glucuronidase, encoded by 882862.3.3704_56.peg.
- H2O + Lactam N-Glucuronide Of R406 => D-glucuronate + H+ + R406 in the cytosol. Lactam N-Glucuronide Of R406 beta-glucuronidase, encoded by 882862.3.3704_56.peg.
- H2O + Glucuronide R529 => D-glucuronate + H+ + R529 in the cytosol. Glucuronide R529 beta-glucuronidase, encoded by 882862.3.3704_56.peg.
- H2O + regorafenib-N-ß-glucuronide => D-glucuronate + H+ + Regorafenib in the cytosol. Regorafenib-glucuronide beta-glucuronidase, encoded by 882862.3.3704_56.peg.
- H2O + Repaglinide Acyl-Beta-D-Glucuronide => D-glucuronate + H+ + Repaglinide in the cytosol. Repaglinide Acyl-Beta-D-Glucuronide beta-glucuronidase, encoded by 882862.3.3704_56.peg.
- H2O + SKF 104557 Carbamyl Glucuronide => CO2 + D-glucuronate + H+ + SKF 104557 (N-Despropyl Ropinirole) in the cytosol. SKF 104557 Carbamyl Glucuronide beta-glucuronidase, encoded by 882862.3.3704_56.peg.
- H2O + SKF 96990 Glucuronide => D-glucuronate + SKF 96990 in the cytosol. SKF 96990 Glucuronide beta-glucuronidase, encoded by 882862.3.3704_56.peg.
- H2O + SKF 89124 Glucuronide => D-glucuronate + Hydroxy Ropinirole in the cytosol. SKF 89124 Glucuronide beta-glucuronidase, encoded by 882862.3.3704_56.peg.
- 2 H2O + rosuvastatin-glucuronide => 2 D-glucuronate + 2 H+ + rosuvastatin in the cytosol. rosuvastatin-glucuronide beta-glucuronidase, encoded by 882862.3.3704_56.peg.
- R-6-Hydroxywarfarin Glucuronate + H2O => R-6-Hydroxywarfarin + D-glucuronate + 2 H+ in the cytosol. R-6-Hydroxywarfarin Glucuronate beta-glucuronidase, encoded by 882862.3.3704_56.peg.
- R-7-Hydroxy Warfarin Glucuronate + H2O => R-7-Hydroxywarfarin + D-glucuronate + 2 H+ in the cytosol. R-7-Hydroxy Warfarin Glucuronate beta-glucuronidase, encoded by 882862.3.3704_56.peg.
- R-8-Hydroxywarfarin Glucuronate + H2O => R-8-Hydroxywarfarin + D-glucuronate + 2 H+ in the cytosol. R-8-Hydroxywarfarin Glucuronate beta-glucuronidase, encoded by 882862.3.3704_56.peg.
- H2O + SCH 488128 => Ezetimibe + D-glucuronate in the cytosol. SCH 488128 beta-glucuronidase, encoded by 882862.3.3704_56.peg.
- H2O + SCH 57871 Glucuronide => D-glucuronate + SCH 57871 in the cytosol. SCH 57871 Glucuronide beta-glucuronidase, encoded by 882862.3.3704_56.peg.
- 2-Demethylmenaquinol 8 [cytosol] + selenate [periplasm] => 2-Demethylmenaquinone 8 [cytosol] + H2O [periplasm] + selenite [periplasm]. Selenate reductase (2-demethylmenaquinone), periplasmatic, no gene assigned.
- Menaquinol 8 [cytosol] + selenate [periplasm] => H2O [periplasm] + Menaquinone 8 [cytosol] + selenite [periplasm]. Selenate reductase (Menaquinol), periplasmatic, no gene assigned.
- H2O + Nw 1689 Acyl Glucuronide => D-glucuronate + H+ + Nw 1689 (N-Dealkylated Safinamide) in the cytosol. Nw 1689 Acyl Glucuronide beta-glucuronidase, encoded by 882862.3.3704_56.peg.
- H2O + Sulfathiazole Glucuronide => D-glucuronate + Sulfathiazole in the cytosol. Sulfathiazole Glucuronide beta-glucuronidase, encoded by 882862.3.3704_56.peg.
- H2O + simvastatin-acyl-glucuronide => D-glucuronate + H+ + simvastatin dihydroxy acid form in the cytosol. simvastatin-acyl-glucuronide beta-glucuronidase, encoded by 882862.3.3704_56.peg.
- H2O + 2-Sulfamoylacetylphenol Glucuronide => D-glucuronate + H+ + 2-Sulfamoylacetylphenol in the cytosol. 2-Sulfamoylacetylphenol Glucuronide beta-glucuronidase, encoded by 882862.3.3704_56.peg.
- H2O + SN38 glucuronide => D-glucuronate + H+ + SN-38 in the cytosol. SN38 glucuronide beta-glucuronidase, encoded by 882862.3.3704_56.peg.
- H2O + Sulfinpyrazone Glucuronide => D-glucuronate + Sulfinpyrazone in the cytosol. Sulfinpyrazone Glucuronide beta-glucuronidase, encoded by 882862.3.3704_56.peg.
- H2O + Sulfinpyrazone Sulfone Glucuronide => D-glucuronate + Sulfinpyrazone Sulfone in the cytosol. Sulfinpyrazone Sulfone Glucuronide beta-glucuronidase, encoded by 882862.3.3704_56.peg.
- H2O + Sitagliptin M3 (Ether Glucuronide Conjugate Of A Hydroxylated Derivative) => D-glucuronate + Sitagliptin in the cytosol. Sitagliptin M3 (Ether Glucuronide Conjugate Of A Hydroxylated Derivative) beta-glucuronidase, encoded by 882862.3.3704_56.peg.
- H2O + H+ + Sitagliptin M4 (N-Carbomyl Glucuronide Conjugate) => CO2 + D-glucuronate + Sitagliptin in the cytosol. Sitagliptin M4 (N-Carbomyl Glucuronide Conjugate) beta-glucuronidase, encoded by 882862.3.3704_56.peg.
- S-4-Hydroxywarfarin Glucuronate + H2O => S-4-Hydroxywarfarin + D-glucuronate + 2 H+ in the cytosol. S-4-Hydroxywarfarin Glucuronate beta-glucuronidase, encoded by 882862.3.3704_56.peg.
- S-6-Hydroxywarfarin Glucuronate + H2O => S-6-Hydroxywarfarin + D-glucuronate + 2 H+ in the cytosol. S-6-Hydroxywarfarin Glucuronate beta-glucuronidase, encoded by 882862.3.3704_56.peg.
- H2O + N-(2-Methyl-3-Chlorophenyl)-Anthranilic Acid => D-glucuronate + H+ + Tolfenamic Acid in the cytosol. N-(2-Methyl-3-Chlorophenyl)-Anthranilic Acid beta-glucuronidase, encoded by 882862.3.3704_56.peg.
- H2O + Troglitazone Glucuronide => D-glucuronate + Troglitazone in the cytosol. Troglitazone Glucuronide beta-glucuronidase, encoded by 882862.3.3704_56.peg.
- 2 H+ [periplasm] + NADH [cytosol] + NADP+ [cytosol] => 2 H+ [cytosol] + NAD+ [cytosol] + NADPH [cytosol]. NAD(P) transhydrogenase, periplasmatic (EC 1.6.1.1), no gene assigned.
- H2O + N-(2-Hydroxymethyl-3-Chlorophenyl)-Anthranilic Acid => D-glucuronate + H+ + Tolfenamic Acid 2 in the cytosol. N-(2-Hydroxymethyl-3-Chlorophenyl)-Anthranilic Acid beta-glucuronidase, encoded by 882862.3.3704_56.peg.
- H2O + N-(2-Hydroxymethyl-3-Chloro-4-Hydroxyphenyl)-Anthranilic Acid => D-glucuronate + H+ + Tolfenamic Acid 2A in the cytosol. N-(2-Hydroxymethyl-3-Chloro-4-Hydroxyphenyl)-Anthranilic Acid beta-glucuronidase, encoded by 882862.3.3704_56.peg.
- H2O + N-(2-Formyl-3-Chlorophenyl) Anthranilic Acid => D-glucuronate + H+ + Tolfenamic Acid 3 in the cytosol. N-(2-Formyl-3-Chlorophenyl) Anthranilic Acid beta-glucuronidase, encoded by 882862.3.3704_56.peg.
- H2O + Tolfenamic Acid M4A => D-glucuronate + H+ + Tolfenamic Acid 1A in the cytosol. Tolfenamic Acid M4A beta-glucuronidase, encoded by 882862.3.3704_56.peg.
- H2O + N-(2-Methyl-3- Chloro-4-Hydroxyphenyl)-Anthranilic Acid => D-glucuronate + H+ + Tolfenamic Acid 1A in the cytosol. N-(2-Methyl-3- Chloro-4-Hydroxyphenyl)-Anthranilic Acid beta-glucuronidase, encoded by 882862.3.3704_56.peg.
- H2O + Tolfenamic Acid M5A => D-glucuronate + Tolfenamic Acid 1B in the cytosol. Tolfenamic Acid M5A beta-glucuronidase, encoded by 882862.3.3704_56.peg.
- H2O + Tolfenamic Acid M5B => D-glucuronate + N-(2-Methyl-3-Chloro-5-Hydroxyphenyl)-Anthranilic Acid in the cytosol. Tolfenamic Acid M5B beta-glucuronidase, encoded by 882862.3.3704_56.peg.
- H2O + N-(2-Methyl-3-Chloro-5-Hydroxyphenyl)-Anthranilic Acid => D-glucuronate + H+ + Tolfenamic Acid 1B in the cytosol. N-(2-Methyl-3-Chloro-5-Hydroxyphenyl)-Anthranilic Acid beta-glucuronidase, encoded by 882862.3.3704_56.peg.
- H2O + N-(2-Carboxy-3-Chlorophenyl)-Anthranilic Acid => D-glucuronate + H+ + Tolfenamic Acid 4 in the cytosol. N-(2-Carboxy-3-Chlorophenyl)-Anthranilic Acid beta-glucuronidase, encoded by 882862.3.3704_56.peg.
- H2O + N-(2-Methyl-3-Chloro-4-Metoxyphenyl)-Anthranilic Acid => D-glucuronate + H+ + Tolfenamic Acid 1X in the cytosol. N-(2-Methyl-3-Chloro-4-Metoxyphenyl)-Anthranilic Acid beta-glucuronidase, encoded by 882862.3.3704_56.peg.
- H2O + Telmisartan Glucuronide => D-glucuronate + H+ + Telmisartan in the cytosol. Telmisartan Glucuronide beta-glucuronidase, encoded by 882862.3.3704_56.peg.
- H2O + Tolcapone N-Acetyl Amino Glucuronide => D-glucuronate + Tolcapone N-Acetyl Amino Metabolite in the cytosol. Tolcapone N-Acetyl Amino Glucuronide beta-glucuronidase, encoded by 882862.3.3704_56.peg.
- H2O + Tolcapone Amine Glucuronide => D-glucuronate + Tolcapone Amine Derivative in the cytosol. Tolcapone Amine Glucuronide beta-glucuronidase, encoded by 882862.3.3704_56.peg.
- H2O + Tolcapone 3-Beta-D-Glucuronide => D-glucuronate + Tolcapone in the cytosol. Tolcapone 3-Beta-D-Glucuronide beta-glucuronidase, encoded by 882862.3.3704_56.peg.
- H2O + Tempol 1-O-Glucuronide And 4-O-Glucoside => D-glucuronate + H+ + Tempol 4-O-Glucoside in the cytosol. Tempol 1-O-Glucuronide And 4-O-Glucoside beta-glucuronidase, encoded by 882862.3.3704_56.peg.
- H2O + Tempol 4-O-Glucuronide => D-glucuronate + H+ + Tempol Hydroxylamine in the cytosol. Tempol 4-O-Glucuronide beta-glucuronidase, encoded by 882862.3.3704_56.peg.
- H2O + thiomethyl-sulphoxide-acetaminophen-glucuronide => D-glucuronate + thiomethyl-sulphoxide-conjugate-acetaminophen in the cytosol. thiomethyl-sulphoxide-acetaminophen-glucuronide beta-glucuronidase, encoded by 882862.3.3704_56.peg.
- 2 S-Adenosyl-L-homocysteine + Eltrombopag M3 (Glucuronide Conjugate) + 4 H+ + 2 NADH => 2 S-Adenosyl-L-methionine + D-glucuronate + 2 NAD+ + Sb-611855 (Intermediate Of M3) in the cytosol. Eltrombopag M3 (Glucuronide Conjugate) beta-glucuronidase, encoded by 882862.3.3704_56.peg.
- S-Adenosyl-L-methionine + glucuronide-conjugate of 3-methoxy-acetaminophen + H2O => 3-methoxy-acetaminophen + S-Adenosyl-L-homocysteine + D-glucuronate + H+ in the cytosol. glucuronide-conjugate of 3-methoxy-acetaminophen beta-glucuronidase, encoded by 882862.3.3704_56.peg.

Subsystem: Drug metabolism